One subsystem of Path2Models BMID000000142087, a genome-scale metabolic model of Bacillus thuringiensis serovar kurstaki str. HD73: 1 reaction and 1 gene.
The model assigns no subsystems; reactions are grouped by the KEGG pathway of their KEGG reaction, so a group may be only a fragment of its pathway. Arrows are two-way because the pipeline did not curate directions.

reaction | equation | compartment | EC | gene rule | PMID
dTDPglucose 4,6-hydro-lyase | H2O + dTDP-4-dehydro-6-deoxy-alpha-D-glucose <-> dTDP-alpha-D-glucose | intracellular | 4.2.1.46 | HD73_1445 | -

Subsystem: Biosynthesis of vancomycin group antibiotics